Pathway: Aminoacyl-tRNA biosynthesis - Streptomyces sp. SirexAA-E
KEGG pathway ssx00970
Organism: Streptomyces sp. SirexAA-E (Prokaryotes > Bacteria > Actinomycetota > Streptomyces)
The steps and any description are KEGG's general ones. This genome's genes are matched to them by orthology.
Only part of this genome's gene assignments is listed here.
Class: Genetic Information Processing > Translation

## Reactions
  L-Tyrosine => L-Tyrosyl-tRNA(Tyr). ATP + L-Tyrosine + tRNA(Tyr) <=> AMP + Diphosphate + L-Tyrosyl-tRNA(Tyr) (R02918, EC 6.1.1.1). Catalysed by tyrosyl-tRNA synthetase: SACTE_1243.
  L-Alanine => L-Alanyl-tRNA. ATP + L-Alanine + tRNA(Ala) <=> AMP + Diphosphate + L-Alanyl-tRNA (R03038, EC 6.1.1.7). Catalysed by alanyl-tRNA synthetase: SACTE_0904.
  L-Arginine => L-Arginyl-tRNA(Arg). ATP + L-Arginine + tRNA(Arg) <=> AMP + Diphosphate + L-Arginyl-tRNA(Arg) (R03646, EC 6.1.1.19). Catalysed by arginyl-tRNA synthetase: SACTE_2756, SACTE_4547.
  L-Asparaginyl-tRNA(Asn) => L-Aspartyl-tRNA(Asn). L-Asparaginyl-tRNA(Asn) + L-Glutamate + Orthophosphate + ADP <=> L-Aspartyl-tRNA(Asn) + L-Glutamine + ATP + H2O (R04212, EC 6.3.5.6). Catalysed by aspartyl-tRNA(Asn)/glutamyl-tRNA(Gln) amidotransferase subunit A: SACTE_4699; aspartyl-tRNA(Asn)/glutamyl-tRNA(Gln) amidotransferase subunit B: SACTE_4701; aspartyl-tRNA(Asn)/glutamyl-tRNA(Gln) amidotransferase subunit C: SACTE_4698.
  L-Cysteine => L-Cysteinyl-tRNA(Cys). ATP + L-Cysteine + tRNA(Cys) <=> AMP + Diphosphate + L-Cysteinyl-tRNA(Cys) (R03650, EC 6.1.1.16). Catalysed by cysteinyl-tRNA synthetase: SACTE_3680.
  Glutaminyl-tRNA => L-Glutamyl-tRNA(Gln). Glutaminyl-tRNA + L-Glutamate + Orthophosphate + ADP <=> L-Glutamyl-tRNA(Gln) + L-Glutamine + ATP + H2O (R03905, EC 6.3.5.7). Catalysed by aspartyl-tRNA(Asn)/glutamyl-tRNA(Gln) amidotransferase subunit A: SACTE_4699; aspartyl-tRNA(Asn)/glutamyl-tRNA(Gln) amidotransferase subunit B: SACTE_4701; aspartyl-tRNA(Asn)/glutamyl-tRNA(Gln) amidotransferase subunit C: SACTE_4698.
  Glycine => Glycyl-tRNA(Gly). ATP + Glycine + tRNA(Gly) <=> AMP + Diphosphate + Glycyl-tRNA(Gly) (R03654, EC 6.1.1.14). Catalysed by glycyl-tRNA synthetase: SACTE_1940.
  L-Histidine => L-Histidyl-tRNA(His). ATP + L-Histidine + tRNA(His) <=> AMP + Diphosphate + L-Histidyl-tRNA(His) (R03655, EC 6.1.1.21). Catalysed by histidyl-tRNA synthetase: SACTE_0912.
  L-Isoleucine => L-Isoleucyl-tRNA(Ile). ATP + L-Isoleucine + tRNA(Ile) <=> AMP + Diphosphate + L-Isoleucyl-tRNA(Ile) (R03656, EC 6.1.1.5). Catalysed by isoleucyl-tRNA synthetase: SACTE_1505.
  L-Leucine => L-Leucyl-tRNA. ATP + L-Leucine + tRNA(Leu) <=> AMP + Diphosphate + L-Leucyl-tRNA (R03657, EC 6.1.1.4). Catalysed by leucyl-tRNA synthetase: SACTE_1984.
  L-Lysine => L-Lysyl-tRNA. ATP + L-Lysine + tRNA(Lys) <=> AMP + Diphosphate + L-Lysyl-tRNA (R03658, EC 6.1.1.6). Catalysed by lysyl-tRNA synthetase, class I: SACTE_2755; lysyl-tRNA synthetase, class II: SACTE_2843.
  L-Methionine => L-Methionyl-tRNA. ATP + L-Methionine + tRNA(Met) <=> AMP + Diphosphate + L-Methionyl-tRNA (R03659, EC 6.1.1.10). Catalysed by methionyl-tRNA synthetase: SACTE_3219.
  L-Methionyl-tRNA + 10-Formyltetrahydrofolate <=> Tetrahydrofolate + N-Formylmethionyl-tRNA (R03940, EC 2.1.2.9). Catalysed by methionyl-tRNA formyltransferase: SACTE_0639, SACTE_0877.
  L-Phenylalanine => L-Phenylalanyl-tRNA(Phe). ATP + L-Phenylalanine + tRNA(Phe) <=> AMP + Diphosphate + L-Phenylalanyl-tRNA(Phe) (R03660, EC 6.1.1.20). Catalysed by phenylalanyl-tRNA synthetase alpha chain: SACTE_1007; phenylalanyl-tRNA synthetase beta chain: SACTE_1006.
  L-Proline => L-Prolyl-tRNA(Pro). ATP + L-Proline + tRNA(Pro) <=> AMP + Diphosphate + L-Prolyl-tRNA(Pro) (R03661, EC 6.1.1.15). Catalysed by prolyl-tRNA synthetase: SACTE_4873.
  L-Serine => L-Seryl-tRNA(Ser). ATP + L-Serine + tRNA(Ser) <=> AMP + Diphosphate + L-Seryl-tRNA(Ser) (R03662, EC 6.1.1.11). Catalysed by seryl-tRNA synthetase: SACTE_3380.
  L-Threonine => L-Threonyl-tRNA(Thr). ATP + L-Threonine + tRNA(Thr) <=> AMP + Diphosphate + L-Threonyl-tRNA(Thr) (R03663, EC 6.1.1.3). Catalysed by threonyl-tRNA synthetase: SACTE_0934.
  L-Tryptophan => L-Tryptophanyl-tRNA(Trp). ATP + L-Tryptophan + tRNA(Trp) <=> AMP + Diphosphate + L-Tryptophanyl-tRNA(Trp) (R03664, EC 6.1.1.2). Catalysed by tryptophanyl-tRNA synthetase: SACTE_3203, SACTE_4089.
  L-Valine => L-Valyl-tRNA(Val). ATP + L-Valine + tRNA(Val) <=> AMP + Diphosphate + L-Valyl-tRNA(Val) (R03665, EC 6.1.1.9). Catalysed by valyl-tRNA synthetase: SACTE_2036.
  L-Aspartate => L-Aspartyl-tRNA(Asp). tRNA(Asp) + L-Aspartate + ATP <=> L-Aspartyl-tRNA(Asp) + Diphosphate + AMP (R05577, EC 6.1.1.12). Catalysed by aspartyl-tRNA synthetase: SACTE_3221.
  L-Glutamate => L-Glutamyl-tRNA(Glu). tRNA(Glu) + L-Glutamate + ATP <=> L-Glutamyl-tRNA(Glu) + Diphosphate + AMP (R05578, EC 6.1.1.17). Catalysed by glutamyl-tRNA synthetase: SACTE_4768.
  L-Serine => L-Seryl-tRNA(Sec). ATP + L-Serine + tRNA(Sec) <=> AMP + Diphosphate + L-Seryl-tRNA(Sec) (R08218, EC 6.1.1.11). Catalysed by seryl-tRNA synthetase: SACTE_3380.

## Other genes on the map
  SACTE_R0020: tRNA-Asn [K14220]
  SACTE_R0021: tRNA-Asn [K14220]
  SACTE_R0070: tRNA-Tyr [K14236]
